Reactions with no subsystem in Homo sapiens (part 21 of 33)
Subsystem of ecHuman-GEM-basic (HanhanXioyoge/ECOMAP), a genome-scale metabolic model of Homo sapiens. It holds 7234 reactions and 1890 genes.

reaction | equation | compartment | EC | gene rule | PMID
MAR03075 | (2E)-octadecenoyl-CoA + H2O -> 3-hydroxyoctadecanoyl-CoA | peroxisome | 4.2.1.17 | HADHA and EHHADH and ECI1 and ECI2 | -
MAR03076 | 3-hydroxyoctadecanoyl-CoA + NAD+ -> 3-oxooctadecanoyl-CoA + H+ + NADH | peroxisome | 1.1.1.35, 1.1.1.211 | ACAA1 and EHHADH and HSD17B4 | -
MAR03077 | 3-oxooctadecanoyl-CoA + CoA -> acetyl-CoA + palmitoyl-CoA | peroxisome | 2.3.1.16 | ACAA1 and MYO5B | -
MAR03070 | eicosanoyl-CoA + O2 -> (2E)-eicosenoyl-CoA + H2O2 | peroxisome | 1.3.3.6 | ACOX3 or ACOX1 | -
MAR03071 | (2E)-eicosenoyl-CoA + H2O -> 3-hydroxyeicosanoyl-CoA | peroxisome | 4.2.1.17 | HADHA and EHHADH and ECI1 and ECI2 | -
MAR03072 | 3-hydroxyeicosanoyl-CoA + NAD+ -> 3-oxoeicosanoyl-CoA + H+ + NADH | peroxisome | 1.1.1.35, 1.1.1.211 | ACAA1 and EHHADH and HSD17B4 | -
MAR03073 | 3-oxoeicosanoyl-CoA + CoA -> acetyl-CoA + stearoyl-CoA | peroxisome | 2.3.1.16 | ACAA1 and MYO5B | -
MAR03062 | O2 + tetracosanoyl-CoA -> (2E)-tetracosenoyl-CoA + H2O2 | peroxisome | 1.3.3.6 | ACOX3 or ACOX1 | -
MAR03063 | (2E)-tetracosenoyl-CoA + H2O -> 3-hydroxytetracosanoyl-CoA | peroxisome | 4.2.1.17 | HADHA and EHHADH and ECI1 and ECI2 | -
MAR03064 | 3-hydroxytetracosanoyl-CoA + NAD+ -> 3-oxotetracosanoyl-CoA + H+ + NADH | peroxisome | 1.1.1.35, 1.1.1.211 | ACAA1 and EHHADH and HSD17B4 | -
MAR03065 | 3-oxotetracosanoyl-CoA + CoA -> acetyl-CoA + docosanoyl-CoA | peroxisome | 2.3.1.16 | ACAA1 and MYO5B | -
MAR03066 | docosanoyl-CoA + O2 -> (2E)-docosenoyl-CoA + H2O2 | peroxisome | 1.3.3.6 | ACOX3 or ACOX1 | -
MAR03067 | (2E)-docosenoyl-CoA + H2O -> 3-hydroxydocosanoyl-CoA | peroxisome | 4.2.1.17 | HADHA and EHHADH and ECI1 and ECI2 | -
MAR03068 | 3-hydroxydocosanoyl-CoA + NAD+ -> 3-oxodocosanoyl-CoA + H+ + NADH | peroxisome | 1.1.1.35, 1.1.1.211 | ACAA1 and EHHADH and HSD17B4 | -
MAR03069 | 3-oxodocosanoyl-CoA + CoA -> acetyl-CoA + eicosanoyl-CoA | peroxisome | 2.3.1.16 | ACAA1 and MYO5B | -
Fatty Acid Beta Oxidation (C22->C20), Peroxisomal | CoA + docosanoyl-CoA + H2O + NAD+ + O2 -> acetyl-CoA + eicosanoyl-CoA + H+ + H2O2 + NADH | peroxisome | - | ACAA1 and EHHADH and HSD17B4 and ACOX1 | -
Fatty Acid Beta Oxidation (C24->C22), Peroxisomal | CoA + H2O + NAD+ + O2 + tetracosanoyl-CoA -> acetyl-CoA + docosanoyl-CoA + H+ + H2O2 + NADH | peroxisome | - | ACAA1 and EHHADH and HSD17B4 and ACOX1 | -
MAR01084 | H+ + leukotriene C4 -> 5-L-gamma-glutamyl + LTD4 | extracellular | 2.3.2.2 | GGT5 or GGT1 or GGTLC2 or GGT7 or GGTLC1 or GGT6 | -
MAR01085 | H2O + LTD4 -> glycine + leukotriene E4 | extracellular | 3.4.13.19 | DPEP1 or DPEP3 or DPEP2 | -
MAR01096 | H+ + leukotriene A4 + NADPH + O2 -> 5,6-epoxytetraene + H2O + NADP+ | nucleus | 1.13.11.31, 1.13.11.34 | ALOX5 or ALOX12 | -
MAR01245 | 20-COOH-10,11-dihydro-LTB4 + NADP+ -> 20-COOH-LTB4 + H+ + NADPH | mitochondria | 1.1.1.184 | DHRS4 or CBR1 or CBR3 | -
MAR01133 | 20-COOH-LTB4 + 2 H+ + NADH -> 20-oxo-LTB4 + H2O + NAD+ | mitochondria | 1.2.1.3 | ALDH3A2 or ALDH2 or ALDH1B1 or ALDH9A1 or ALDH7A1 | -
(reversible) | 20-oxo-LTB4 + H+ + NADH -> 20-OH-LTB4 + NAD+ | mitochondria | 1.1.1.1 | ADHFE1 or ADH6 or ADH1A or ADH7 or ADH1B or ADH5 or ADH4 or ADH1C | -
MAR01130 | 20-OH-LTB4 + NAD+ -> 20-oxo-LTB4 + H+ + NADH | mitochondria | 1.1.1.1 | ADHFE1 or ADH6 or ADH1A or ADH7 or ADH1B or ADH5 or ADH4 or ADH1C | -
(reversible) | 20-oxo-LTB4 + H2O + NAD+ -> 20-COOH-LTB4 + 2 H+ + NADH | mitochondria | 1.2.1.3 | ALDH3A2 or ALDH2 or ALDH1B1 or ALDH9A1 or ALDH7A1 | -
MAR01247 | 20-COOH-LTB4 + CoA + FAD + H2O + NAD+ -> 18-COOH-LTB4 + acetyl-CoA + FADH2 + H+ + NADH | mitochondria | - | - | -
MAR01249 | 20-COOH-LTB4 + ATP + CoA -> 20-CoA-20-oxo-LTB4 + AMP + PPi | mitochondria | 6.2.1.3 | ACSL4 or ACSBG1 or ACSL3 or ACSBG2 or SLC27A2 or ACSL1 or ACSL6 or ACSL5 | -
(reversible) | 20-CoA-20-oxo-LTB4 + AMP + PPi -> 20-COOH-LTB4 + ATP + CoA | mitochondria | 6.2.1.3 | ACSL4 or ACSBG1 or ACSL3 or ACSBG2 or SLC27A2 or ACSL1 or ACSL6 or ACSL5 | -
MAR01253 | 20-CoA-20-oxo-LTB4 + O2 -> (18E)-20-oxo-20-CoA-LTB4 + H2O2 | mitochondria | 1.3.3.6 | ACOX3 or ACOX1 | -
MAR01255 | (18E)-20-oxo-20-CoA-LTB4 + H2O -> 20-CoA-20-oxo-18r-hydroxy-LTB4 | mitochondria | 4.2.1.17 | HADHA and EHHADH and ECHS1 | -
MAR01257 | 20-CoA-20-oxo-18r-hydroxy-LTB4 + NAD+ -> 18,20-dioxo-20-CoA-LTB4 + H+ + NADH | mitochondria | 1.1.1.35, 1.1.1.211 | HSD17B10 and HADHA and HADH | -
MAR01259 | 18,20-dioxo-20-CoA-LTB4 + CoA -> 18-CoA-18-oxo-dinor-LTB4 + acetyl-CoA | mitochondria | 2.3.1.16, 1.1.1.211 | HADHA and HADHB and ACAA2 | -
MAR01261 | 18-CoA-18-oxo-dinor-LTB4 + H2O -> CoA + H+ + omega-carboxy-trinor-LTB4 | mitochondria | 3.1.2.2 | ACOT7 or ACOT2 or BAAT or ACOT4 or ACOT1 or ACOT6 | -
MAR01246 | 20-COOH-10,11-dihydro-LTB4 + NADP+ -> 20-COOH-LTB4 + H+ + NADPH | peroxisome | 1.1.1.184 | DHRS4 or CBR1 or CBR3 | -
MAR01251 | 20-COOH-LTB4 + ATP + CoA -> 20-CoA-20-oxo-LTB4 + AMP + PPi | peroxisome | 6.2.1.3 | ACSL4 or ACSBG1 or ACSL3 or ACSBG2 or SLC27A2 or ACSL1 or ACSL6 or ACSL5 | -
(reversible) | 20-CoA-20-oxo-LTB4 + AMP + PPi -> 20-COOH-LTB4 + ATP + CoA | peroxisome | 6.2.1.3 | ACSL4 or ACSBG1 or ACSL3 or ACSBG2 or SLC27A2 or ACSL1 or ACSL6 or ACSL5 | -
MAR01254 | 20-CoA-20-oxo-LTB4 + O2 -> (18E)-20-oxo-20-CoA-LTB4 + H2O2 | peroxisome | 1.3.3.6 | ACOX3 or ACOX1 | -
MAR01256 | (18E)-20-oxo-20-CoA-LTB4 + H2O -> 20-CoA-20-oxo-18r-hydroxy-LTB4 | peroxisome | 4.2.1.17 | HADHA and EHHADH and ECI1 and ECI2 | -
MAR01258 | 20-CoA-20-oxo-18r-hydroxy-LTB4 + NAD+ -> 18,20-dioxo-20-CoA-LTB4 + H+ + NADH | peroxisome | 1.1.1.35, 1.1.1.211 | ACAA1 and EHHADH and HSD17B4 | -
MAR01260 | 18,20-dioxo-20-CoA-LTB4 + CoA -> 18-CoA-18-oxo-dinor-LTB4 + acetyl-CoA | peroxisome | 2.3.1.16 | ACAA1 and MYO5B | -
MAR01262 | 18-CoA-18-oxo-dinor-LTB4 + H2O -> CoA + H+ + omega-carboxy-trinor-LTB4 | peroxisome | 3.1.2.2 | ACOT7 or ACOT2 or BAAT or ACOT4 or ACOT1 or ACOT6 | -
(7E,9E,11Z,14Z)-(5S,6R)-6-(cystein-S-yl)-5-hydroxyicosa-7,9,11,14-tetraenoate,NADPH:oxygen oxidoreductase (20-hydroxylating) | H+ + leukotriene E4 + NADPH + O2 -> 20-hydroxy-LTE4 + H2O + NADP+ | peroxisome | 1.14.13.34 | - | -
MAR01288 | 20-hydroxy-LTE4 + NAD+ -> 20-oxo-LTE4 + H+ + NADH | peroxisome | 1.1.1.1 | ADHFE1 or ADH6 or ADH1A or ADH7 or ADH1B or ADH5 or ADH4 or ADH1C | -
MAR01289 | 20-oxo-LTE4 + H2O + NAD+ -> 20-COOH-LTE4 + 2 H+ + NADH | peroxisome | 1.2.1.3 | ALDH3A2 or ALDH2 or ALDH1B1 or ALDH9A1 or ALDH7A1 | -
(reversible) | 20-COOH-LTE4 + ATP + CoA -> 20-COOH-LTE4-CoA + AMP + PPi | peroxisome | 6.2.1.3 | ACSL4 or ACSBG1 or ACSL3 or ACSBG2 or SLC27A2 or ACSL1 or ACSL6 or ACSL5 | -
MAR01290 | 20-COOH-LTE4-CoA + AMP + PPi -> 20-COOH-LTE4 + ATP + CoA | peroxisome | 6.2.1.3 | ACSL4 or ACSBG1 or ACSL3 or ACSBG2 or SLC27A2 or ACSL1 or ACSL6 or ACSL5 | -
MAR01291 | 20-COOH-LTE4-CoA + O2 -> (18E)-20-oxo-20-CoA-LTE4 + H2O2 | peroxisome | 1.3.3.6 | ACOX3 or ACOX1 | -
MAR01292 | (18E)-20-oxo-20-CoA-LTE4 + H2O -> 18(R)-hydroxy-20-oxo-20-CoA-LTE4 | peroxisome | 4.2.1.17 | HADHA and EHHADH and ECI1 and ECI2 | -
MAR01293 | 18(R)-hydroxy-20-oxo-20-CoA-LTE4 + NAD+ -> 20-COOH-18-oxo-LTE4-CoA + H+ + NADH | peroxisome | 1.1.1.35, 1.1.1.211 | ACAA1 and EHHADH and HSD17B4 | -
MAR01294 | 20-COOH-18-oxo-LTE4-CoA + CoA -> acetyl-CoA + omega-COOH-dinor-LTE4-CoA | peroxisome | 2.3.1.16 | ACAA1 and MYO5B | -
(reversible) | H2O + omega-COOH-dinor-LTE4-CoA -> 18-COOH-LTE4 + CoA + H+ | peroxisome | 3.1.2.2 | ACOT7 or ACOT2 or BAAT or ACOT4 or ACOT1 or ACOT6 | -
MAR01295 | 18-COOH-LTE4 + CoA + H+ -> H2O + omega-COOH-dinor-LTE4-CoA | peroxisome | 3.1.2.2 | ACOT7 or ACOT2 or BAAT or ACOT4 or ACOT1 or ACOT6 | -
MAR01296 | O2 + omega-COOH-dinor-LTE4-CoA -> 18-COOH-(16E)-dinor-LTE5-CoA + H2O2 | peroxisome | 1.3.3.6 | ACAA1 or ACOX3 or ACOX1 or ACOX2 | -
(reversible) | 18-COOH-(16E)-dinor-LTE5-CoA + H+ + NADPH -> 18-COOH-(15E)-dinor-LTE4-CoA + NADP+ | peroxisome | 1.3.1.34 | DECR1 or DECR2 | -
MAR01297 | 18-COOH-(15E)-dinor-LTE4-CoA + NADP+ -> 18-COOH-(16E)-dinor-LTE5-CoA + H+ + NADPH | peroxisome | 1.3.1.34 | DECR1 or DECR2 | -
(reversible) | 18-COOH-(15E)-dinor-LTE4-CoA -> 16e-18-oxo-18-CoA-dinor-LTE4 | peroxisome | 5.3.3.8 | HADHA and EHHADH and ECI1 and ECI2 | -
MAR01298 | 16e-18-oxo-18-CoA-dinor-LTE4 -> 18-COOH-(15E)-dinor-LTE4-CoA | peroxisome | 5.3.3.8 | HADHA and EHHADH and ECI1 and ECI2 | -
MAR01299 | 16e-18-oxo-18-CoA-dinor-LTE4 + H2O -> 16(S)-hydroxy-18-oxo-18-CoA-LTE4 | peroxisome | 4.2.1.17 | HADHA and EHHADH and ECI1 and ECI2 | -
MAR01300 | 16(S)-hydroxy-18-oxo-18-CoA-LTE4 + NAD+ -> 16,18-oxo-18-CoA-dinor-LTE4 + H+ + NADH | peroxisome | 1.1.1.35, 1.1.1.211 | ACAA1 and EHHADH and HSD17B4 | -
MAR01301 | 16e-18-oxo-18-CoA-dinor-LTE4 + CoA + H2O -> acetyl-CoA + 5 H+ + omega-COOH-tetranor-LTE3-CoA | peroxisome | 2.3.1.16 | ACAA1 and MYO5B | -
MAR01303 | 3 H+ + O2 + omega-COOH-tetranor-LTE3-CoA -> (13E)-tetranor-16-oxo-16-CoA-LTE4 + H2O2 | peroxisome | 1.3.3.6 | ACOX3 or ACOX1 | -
MAR01304 | (13E)-tetranor-16-oxo-16-CoA-LTE4 + H2O -> (13E)-tetranor-16-carboxy-LTE4 + CoA + H+ | peroxisome | 3.1.2.2 | ACOT7 or ACOT2 or BAAT or ACOT4 or ACOT1 or ACOT6 | -
Beta-1, 4 N-Acetylgalactosaminyltransferase | UDP-N-acetyl-D-galactosamine + Galactosyl Glucosyl Ceramide -> GA2 + H+ + UDP | Golgi apparatus | 2.4.1.92 | B4GALNT1 | -
MAR08166 | GA2 + UDP-galactose -> GA1 + H+ + UDP | Golgi apparatus | 2.4.1.62 | B3GALT4 | -
MAR08167 | CMP-N-acetylneuraminate + GA1 -> CMP + GM1b + H+ | Golgi apparatus | 2.4.99.4 | ST3GAL1 or ST3GAL4 or ST3GAL2 | -
MAR08168 | CMP-N-acetylneuraminate + GM1b -> CMP + GD1alpha + H+ | Golgi apparatus | 2.4.99.-, 2.4.99.7 | ST6GALNAC5 or ST6GALNAC4 or ST6GALNAC6 or ST6GALNAC3 | -
MAR08169 | CMP-N-acetylneuraminate + GD1alpha -> CMP + GT1aalpha + H+ | Golgi apparatus | 2.4.99.- | ST6GALNAC2 | -
MAR08170 | CMP-N-acetylneuraminate + GT1aalpha -> CMP + GQ1balpha + H+ | Golgi apparatus | 2.4.99.- | ST6GALNAC2 | -
MAR08171 | CMP-N-acetylneuraminate + GM1b -> CMP + GD1c + H+ | Golgi apparatus | 2.4.99.- | ST8SIA5 | -
MAR08172 | CMP-N-acetylneuraminate + GA2 -> CMP + GM2alpha + H+ | Golgi apparatus | 2.4.99.- | ST6GALNAC2 | -
MAR08173 | GM2alpha + UDP-galactose -> GM1alpha + H+ + UDP | Golgi apparatus | 2.4.1.- | B3GNT3 | -
MAR08174 | CMP-N-acetylneuraminate + GM1alpha -> CMP + GD1beta + H+ | Golgi apparatus | 2.4.99.- | ST6GALNAC2 | -
Galnac Transferase, Golgi Apparatus | UDP-N-acetyl-D-galactosamine + Protein-Linked Serine Or Threonine Residue (O-Glycosylation Site) -> H+ + Tn-antigen + UDP | Golgi apparatus | 2.4.1.41 | GALNT7 or GALNT3 or GALNT12 or GALNT8 or GALNT15 or GALNT5 or GALNT6 or GALNT1 or GALNT2 or GALNT13 or GALNT14 or GALNT10 or GALNT11 or GALNT9 or GALNT4 | -
MAR07174 | Tn-antigen + UDP-N-acetylglucosamine -> core 3 + H+ + UDP | Golgi apparatus | 2.4.1.147 | B3GNT6 | -
MAR07175 | core 3 + UDP-N-acetylglucosamine -> core 4 + H+ + UDP | Golgi apparatus | 2.4.1.148 | GCNT3 or B3GNT6 | -
MAR07471 | core 4 + 2 UDP-galactose -> 2 H+ + keratan sulfate II (core 4-linked), biosynthesis, precursor 1 + 2 UDP | Golgi apparatus | - | B4GALT1 or B4GALT2 or B4GALT5 or B4GALT3 | -
MAR07472 | CMP-N-acetylneuraminate + keratan sulfate II (core 4-linked), biosynthesis, precursor 1 -> CMP + H+ + keratan sulfate II (core 4-linked), biosynthesis, precursor 2 | Golgi apparatus | 2.4.99.4 | ST3GAL1 or ST3GAL4 or ST3GAL2 | -
MAR07473 | keratan sulfate II (core 4-linked), biosynthesis, precursor 2 + UDP-N-acetylglucosamine -> H+ + keratan sulfate II (core 4-linked), biosynthesis, precursor 3 + UDP | Golgi apparatus | - | B3GNT7 or B3GNT2 or B4GAT1 or QTGAL or B3GNT4 or B3GNT8 or B3GNT3 | -
MAR07474 | keratan sulfate II (core 4-linked), biosynthesis, precursor 3 + UDP-galactose -> H+ + keratan sulfate II (core 4-linked), biosynthesis, precursor 4 + UDP | Golgi apparatus | - | B4GALT1 or B4GALT2 or B4GALT5 or B4GALT3 | -
MAR07475 | keratan sulfate II (core 4-linked), biosynthesis, precursor 4 + UDP-N-acetylglucosamine -> H+ + keratan sulfate II (core 4-linked), biosynthesis, precursor 5 + UDP | Golgi apparatus | - | B3GNT7 or B3GNT2 or B4GAT1 or QTGAL or B3GNT4 or B3GNT8 or B3GNT3 | -
MAR07476 | keratan sulfate II (core 4-linked), biosynthesis, precursor 5 + PAPS -> H+ + keratan sulfate II (core 4-linked), biosynthesis, precursor 6 + PAP | Golgi apparatus | 2.8.2.- | CHST5 or CHST4 or CHST2 or CHST6 | -
MAR07477 | keratan sulfate II (core 4-linked), biosynthesis, precursor 6 + UDP-galactose -> H+ + keratan sulfate II (core 4-linked), biosynthesis, precursor 7 + UDP | Golgi apparatus | - | B4GALT1 or B4GALT2 or B4GALT5 or B4GALT3 | -
MAR07478 | keratan sulfate II (core 4-linked), biosynthesis, precursor 7 + UDP-N-acetylglucosamine -> H+ + keratan sulfate II (core 4-linked), biosynthesis, precursor 8 + UDP | Golgi apparatus | - | B3GNT7 or B3GNT2 or B4GAT1 or QTGAL or B3GNT4 or B3GNT8 or B3GNT3 | -
MAR07479 | keratan sulfate II (core 4-linked), biosynthesis, precursor 8 + PAPS -> H+ + keratan sulfate II (core 4-linked), biosynthesis, precursor 9 + PAP | Golgi apparatus | 2.8.2.- | CHST5 or CHST4 or CHST2 or CHST6 | -
MAR07480 | keratan sulfate II (core 4-linked), biosynthesis, precursor 9 + UDP-galactose -> H+ + keratan sulfate II (core 4-linked), biosynthesis, precursor 10 + UDP | Golgi apparatus | - | B4GALT1 or B4GALT2 or B4GALT5 or B4GALT3 | -
MAR07481 | keratan sulfate II (core 4-linked), biosynthesis, precursor 10 + PAPS -> H+ + keratan sulfate II (core 4-linked) + PAP | Golgi apparatus | 2.8.2.17, 2.8.2.21 | CHST3 or CHST7 or CHST1 | -
MAR07180 | Tn-antigen + UDP-N-acetylglucosamine -> G00031 + H+ + UDP | Golgi apparatus | 2.4.1.102 | GCNT3 or GCNT4 or GCNT1 | -
MAR07181 | G00031 + UDP-galactose -> G00032 + H+ + UDP | Golgi apparatus | 2.4.1.- | B4GALT5 | -
MAR07183 | CMP-N-acetylneuraminate + Tn-antigen -> CMP + H+ + sialyl-Tn antigen | Golgi apparatus | 2.4.99.3 | ST6GALNAC1 | -
MAR07438 | Tn-antigen + UDP-galactose -> H+ + T-antigen + UDP | Golgi apparatus | 2.4.1.122 | C1GALT1 or C1GALT1C1 | -
MAR07171 | CMP-N-acetylneuraminate + T-antigen -> CMP + H+ + sialyl-T antigen | Golgi apparatus | 2.4.99.4 | ST3GAL1 or ST3GAL4 or ST3GAL2 | -
MAR07172 | CMP-N-acetylneuraminate + sialyl-T antigen -> CMP + disialyl-T antigen + H+ | Golgi apparatus | 2.4.99.3 | ST6GALNAC1 | -
MAR07440 | T-antigen + UDP-N-acetylglucosamine -> core 2 + H+ + UDP | Golgi apparatus | 2.4.1.102 | GCNT3 or GCNT4 or GCNT1 | -
MAR07442 | CMP-N-acetylneuraminate + core 2 -> CMP + H+ + keratan sulfate II biosynthesis, precursor 1 | Golgi apparatus | 2.4.99.4 | ST3GAL1 or ST3GAL4 or ST3GAL2 | -
MAR07443 | keratan sulfate II biosynthesis, precursor 1 + UDP-galactose -> H+ + keratan sulfate II biosynthesis, precursor 2 + UDP | Golgi apparatus | - | B4GALT1 or B4GALT2 or B4GALT5 or B4GALT3 | -
MAR07444 | keratan sulfate II biosynthesis, precursor 2 + UDP-N-acetylglucosamine -> H+ + keratan sulfate II biosynthesis, precursor 3 + UDP | Golgi apparatus | - | B3GNT7 or B3GNT2 or B4GAT1 or QTGAL or B3GNT4 or B3GNT8 or B3GNT3 | -
MAR07445 | keratan sulfate II biosynthesis, precursor 3 + UDP-galactose -> H+ + keratan sulfate II biosynthesis, precursor 4 + UDP | Golgi apparatus | - | B4GALT1 or B4GALT2 or B4GALT5 or B4GALT3 | -
MAR07446 | keratan sulfate II biosynthesis, precursor 4 + UDP-N-acetylglucosamine -> H+ + keratan sulfate II biosynthesis, precursor 5 + UDP | Golgi apparatus | - | B3GNT7 or B3GNT2 or B4GAT1 or QTGAL or B3GNT4 or B3GNT8 or B3GNT3 | -
MAR07447 | keratan sulfate II biosynthesis, precursor 5 + PAPS -> H+ + keratan sulfate II biosynthesis, precursor 6 + PAP | Golgi apparatus | 2.8.2.- | CHST5 or CHST4 or CHST2 or CHST6 | -
MAR07448 | keratan sulfate II biosynthesis, precursor 6 + UDP-galactose -> H+ + keratan sulfate II biosynthesis, precursor 7 + UDP | Golgi apparatus | - | B4GALT1 or B4GALT2 or B4GALT5 or B4GALT3 | -
MAR07449 | keratan sulfate II biosynthesis, precursor 7 + UDP-N-acetylglucosamine -> H+ + keratan sulfate II biosynthesis, precursor 8 + UDP | Golgi apparatus | - | B3GNT7 or B3GNT2 or B4GAT1 or QTGAL or B3GNT4 or B3GNT8 or B3GNT3 | -
MAR07450 | keratan sulfate II biosynthesis, precursor 8 + PAPS -> H+ + keratan sulfate II biosynthesis, precursor 9 + PAP | Golgi apparatus | 2.8.2.- | CHST5 or CHST4 or CHST2 or CHST6 | -
MAR07451 | keratan sulfate II biosynthesis, precursor 9 + UDP-galactose -> H+ + keratan sulfate II biosynthesis, precursor 10 + UDP | Golgi apparatus | - | B4GALT1 or B4GALT2 or B4GALT5 or B4GALT3 | -
MAR07452 | keratan sulfate II biosynthesis, precursor 10 + PAPS -> H+ + keratan sulfate II (core 2-linked) + PAP | Golgi apparatus | 2.8.2.17, 2.8.2.21 | CHST3 or CHST7 or CHST1 | -
MAR08255 | core 2 + UDP-N-acetylglucosamine -> glcnac-alpha-1,4-core 2 + H+ + UDP | Golgi apparatus | 2.4.1.- | A4GNT | -
MAR08254 | T-antigen + UDP-N-acetylglucosamine -> glcnac-alpha-1,4-core 1 + H+ + UDP | Golgi apparatus | 2.4.1.- | A4GNT | -
MAR08256 | Tn-antigen + UDP-N-acetyl-D-galactosamine -> core 5 + H+ + UDP | Golgi apparatus | - | - | -
MAR08257 | Tn-antigen + UDP-N-acetylglucosamine -> core 6 + H+ + UDP | Golgi apparatus | - | GCNT1 | -
MAR08258 | core 6 + UDP-galactose -> F1alpha + H+ + UDP | Golgi apparatus | - | - | -
MAR08260 | Tn-antigen + UDP-N-acetyl-D-galactosamine -> core 7 + H+ + UDP | Golgi apparatus | - | - | -
MAR08261 | Tn-antigen + UDP-galactose -> core 8 + H+ + UDP | Golgi apparatus | - | - | -
Ketohexokinase (D-Tagatose) | ATP + D-tagatose -> ADP + H+ + D-Tagatose 1-Phosphate | cytosol | 2.7.1.3 | KHK | -
Transport of Lipoate  via Sodium Symport | ATP [cytosol] + H2O [cytosol] + lipoic acid [extracellular] + Na+ [extracellular] -> ADP [cytosol] + H+ [cytosol] + lipoic acid [cytosol] + Na+ [cytosol] + Pi [cytosol] | several | - | SLC5A6 | -
7alpha-Hydroxy-5beta-cholestan-3-one:NADP+ delta4-oxidoreductase | 7alpha,12alpha-dihydroxycholest-4-en-3-one + H+ + NADPH -> 7alpha,12alpha-dihydroxy-5beta-cholestan-3-one + NADP+ | cytosol | 1.3.1.3, 1.3.99.6 | AKR1D1 | -
3alpha,7alpha,12alpha-Trihydroxy-5beta-cholestane:NAD+ oxidoreductase (B-specific) | 7alpha,12alpha-dihydroxy-5beta-cholestan-3-one + H+ + NADH -> 5beta-cholestan-3alpha,7alpha,12alpha-triol + NAD+ | cytosol | 1.1.1.50 | AKR1C4 | -
MAR01604 | 5beta-cholestan-3alpha,7alpha,12alpha-triol + H+ + NADPH + O2 -> 5beta-cholestane-3alpha,7alpha,12alpha,26-tetrol + H2O + NADP+ | cytosol | 1.14.13.15 | CYP27A1 | -
3alpha,7alpha,12alpha-Trihydroxy-5beta-cholestane:NADP+ oxidoreductase (B-specific) | 7alpha,12alpha-dihydroxy-5beta-cholestan-3-one + H+ + NADPH -> 5beta-cholestan-3alpha,7alpha,12alpha-triol + NADP+ | cytosol | 1.1.1.50, 1.1.1.213 | AKR1C2 or AKR1C1 or AKR1C3 or AKR1C4 | -
Phosphatidylethanolamine N-Methyltransferase | PE-LD pool + 3 SAM -> 3 H+ + PC-LD pool + 3 SAH | endoplasmic reticulum | 2.1.1.17 | PEMT | -
phosphatidylcholine 2-acylhydrolase | H2O + PC-LD pool -> 2-lysolecithin pool + H+ + fatty acid pool | endoplasmic reticulum | 3.1.1.4 | PLA2G10 or PLA2G3 or PLA2G4C or PLA2G4A or PLA2G2D or PLA2G12A or PLA2G5 or PLA2G2F or PLA2G4D or PLB1 or PLA2G4F or PLA2G1B or PLAAT3 or PLA2G6 or PLA2G4E or PLA2G2A or PLA2G2E or PLA2G4B | -
MAR05239 | 25 2-lysolecithin pool + apoB100 + 110 CDP-diacylglycerol-LD-PI pool + 680 cholesterol + 1515 cholesterol-ester pool + 220 H+ + 425 PC-LD pool + 30 PE-LD pool + 160 SM pool -> LDL | endoplasmic reticulum | - | - | -
MAR05244 | 165 2-lysolecithin pool + apoB100 + 7 apoE + 500 cholesterol + 1645 cholesterol-ester pool + H+ + 2165 PC-LD pool + 185 PE-LD pool + PI pool + 755 SM pool + 10385 TAG-VLDL pool -> VLDL | endoplasmic reticulum | - | - | -
Fatty acid pool formation and breakdown | fatty acid pool -> 0.0004 (10Z)-heptadecenoic acid + 0.0004 (11Z,14Z)-eicosadienoic acid + 0.0004 (11Z,14Z,17Z)-eicosatrienoic acid + 0.0004 (13Z)-eicosenoic acid + 0.0004 (13Z)-octadecenoic acid + 0.0004 (13Z,16Z)-docosadienoic acid + 0.0038 (4Z,7Z,10Z,13Z,16Z)-DPA + 0.0004 (6Z,9Z)-octadecadienoic acid + 0.0004 (6Z,9Z,12Z,15Z,18Z)-TPA + 0.0004 (6Z,9Z,12Z,15Z,18Z,21Z)-THA + 0.0004 (7Z)-octadecenoic acid + 0.0004 (7Z)-tetradecenoic acid + 0.0004 (9E)-tetradecenoic acid + 0.0004 (9Z,12Z,15Z,18Z)-TTA + 0.0004 (9Z,12Z,15Z,18Z,21Z)-TPA + 0.0004 10,13,16,19-docosatetraenoic acid + 0.0004 10,13,16-docosatriynoic acid + 0.0004 12,15,18,21-tetracosatetraenoic acid + 0.0004 13,16,19-docosatrienoic acid + 0.0004 7-palmitoleic acid + 0.0004 8,11-eicosadienoic acid + 0.0004 9-eicosenoic acid + 0.0004 9-heptadecylenic acid + 0.0014 adrenic acid + 0.1083 arachidonate + 0.0004 behenic acid + 0.0004 cerotic acid + 0.0004 cis-cetoleic acid + 0.0004 cis-erucic acid + 0.0004 cis-gondoic acid + 0.025 cis-vaccenic acid + 0.0278 DHA + 0.0215 dihomo-gamma-linolenate + 0.0059 DPA + 0.0004 eicosanoate + 0.0004 elaidate + 0.0116 EPA + 0.0029 gamma-linolenate + 0.0004 heneicosanoic acid + 0.0004 lauric acid + 0.0004 lignocerate + 0.1915 linoleate + 0.0084 linolenate + 0.0004 margaric acid + 0.0004 mead acid + 0.0133 myristic acid + 0.0004 nervonic acid + 0.0004 nonadecylic acid + 0.1545 oleate + 0.0115 omega-3-arachidonic acid + 0.222 palmitate + 0.0219 palmitolate + 0.0004 pentadecylic acid + 0.0004 physeteric acid + 0.1498 stearate + 0.0025 stearidonic acid + 0.0004 tricosanoic acid + 0.0004 tridecylic acid + 0.0004 ximenic acid | endoplasmic reticulum | - | - | -
MAR02955 | (10Z)-heptadecenoic acid + ATP + CoA -> (10Z)-heptadecenoyl-CoA + AMP + PPi | endoplasmic reticulum | 6.2.1.3 | ACSL4 or ACSBG1 or ACSL3 or ACSBG2 or SLC27A2 or ACSL1 or ACSL6 or ACSL5 | -
MAR02814 | (10Z)-heptadecenoyl-CoA + L-carnitine -> CoA + heptadecenoylcarnitine(7) | endoplasmic reticulum | 2.3.1.7 | CRAT | -
(reversible) | CoA + heptadecenoylcarnitine(7) -> (10Z)-heptadecenoyl-CoA + L-carnitine | endoplasmic reticulum | 2.3.1.7 | CRAT | -
(reversible) | (10Z)-heptadecenoyl-CoA + AMP + PPi -> (10Z)-heptadecenoic acid + ATP + CoA | endoplasmic reticulum | 6.2.1.3 | ACSL4 or ACSBG1 or ACSL3 or ACSBG2 or SLC27A2 or ACSL1 or ACSL6 or ACSL5 | -
Fatty acid pool formation and breakdown (reversible) | 0.0004 (10Z)-heptadecenoic acid + 0.0004 (11Z,14Z)-eicosadienoic acid + 0.0004 (11Z,14Z,17Z)-eicosatrienoic acid + 0.0004 (13Z)-eicosenoic acid + 0.0004 (13Z)-octadecenoic acid + 0.0004 (13Z,16Z)-docosadienoic acid + 0.0038 (4Z,7Z,10Z,13Z,16Z)-DPA + 0.0004 (6Z,9Z)-octadecadienoic acid + 0.0004 (6Z,9Z,12Z,15Z,18Z)-TPA + 0.0004 (6Z,9Z,12Z,15Z,18Z,21Z)-THA + 0.0004 (7Z)-octadecenoic acid + 0.0004 (7Z)-tetradecenoic acid + 0.0004 (9E)-tetradecenoic acid + 0.0004 (9Z,12Z,15Z,18Z)-TTA + 0.0004 (9Z,12Z,15Z,18Z,21Z)-TPA + 0.0004 10,13,16,19-docosatetraenoic acid + 0.0004 10,13,16-docosatriynoic acid + 0.0004 12,15,18,21-tetracosatetraenoic acid + 0.0004 13,16,19-docosatrienoic acid + 0.0004 7-palmitoleic acid + 0.0004 8,11-eicosadienoic acid + 0.0004 9-eicosenoic acid + 0.0004 9-heptadecylenic acid + 0.0014 adrenic acid + 0.1083 arachidonate + 0.0004 behenic acid + 0.0004 cerotic acid + 0.0004 cis-cetoleic acid + 0.0004 cis-erucic acid + 0.0004 cis-gondoic acid + 0.025 cis-vaccenic acid + 0.0278 DHA + 0.0215 dihomo-gamma-linolenate + 0.0059 DPA + 0.0004 eicosanoate + 0.0004 elaidate + 0.0116 EPA + 0.0029 gamma-linolenate + 0.0004 heneicosanoic acid + 0.0004 lauric acid + 0.0004 lignocerate + 0.1915 linoleate + 0.0084 linolenate + 0.0004 margaric acid + 0.0004 mead acid + 0.0133 myristic acid + 0.0004 nervonic acid + 0.0004 nonadecylic acid + 0.1545 oleate + 0.0115 omega-3-arachidonic acid + 0.222 palmitate + 0.0219 palmitolate + 0.0004 pentadecylic acid + 0.0004 physeteric acid + 0.1498 stearate + 0.0025 stearidonic acid + 0.0004 tricosanoic acid + 0.0004 tridecylic acid + 0.0004 ximenic acid -> fatty acid pool | endoplasmic reticulum | - | - | -
Acyl-CoA:cholesterol O-acyltransferase | (10Z)-heptadecenoyl-CoA + cholesterol -> cholesterol-ester-10-hepta + CoA | endoplasmic reticulum | 2.3.1.26 | SOAT1 or SOAT2 | -
Steryl-ester acylhydrolase | cholesterol-ester-10-hepta + H2O -> (10Z)-heptadecenoic acid + cholesterol + H+ | endoplasmic reticulum | 3.1.1.13 | LIPA or CEL | -
Cytochrome P450, Family 46, Subfamily A, Polypeptide 1 | cholesterol + H+ + NADPH + O2 -> 24-hydroxycholesterol + H2O + NADP+ | endoplasmic reticulum | - | CYP46A1 | -
Oxysterol 7-Alpha-Hydroxylase | 24-hydroxycholesterol + H+ + NADPH + O2 -> cholest-5-ene-3beta,7alpha,24(S)-triol + H2O + NADP+ | endoplasmic reticulum | 1.14.13.15 | CYP39A1 | -
cholesterol,NADPH-hemoprotein reductase:oxygen oxidoreductase (7alpha-hydroxylating) | cholesterol + H+ + NADPH + O2 -> 7alpha-hydroxycholesterol + H2O + NADP+ | endoplasmic reticulum | 1.14.13.17 | CYP7A1 | -
7alpha-Hydroxycholesterol:NAD+ 3-oxidoreductase | 7alpha-hydroxycholesterol + NAD+ -> 7alpha-hydroxycholest-4-en-3-one + H+ + NADH | endoplasmic reticulum | 1.1.1.181 | HSD3B7 | -
7alpha-hydroxycholest-4-en-3-one,[reduced NADPH---hemoprotein reductase]:oxygen oxidoreductase (12alpha-hydroxylating) | 7alpha-hydroxycholest-4-en-3-one + H+ + NADPH + O2 -> 7alpha,12alpha-dihydroxycholest-4-en-3-one + H2O + NADP+ | endoplasmic reticulum | 1.14.13.95 | CYP8B1 | -
MAR01590 | 7alpha-hydroxycholest-4-en-3-one + H+ + NADH + O2 -> 7alpha,12alpha-dihydroxycholest-4-en-3-one + H2O + NAD+ | endoplasmic reticulum | 1.14.13.95 | CYP8B1 | -
Cholest-5-Ene-3Beta, 7Alpha-Diol:NAD+ 3-Oxidoreductase Bile Acid Biosynthesis (reversible) | 7alpha-hydroxycholest-4-en-3-one + H+ + NADPH -> 25-hydroxycholesterol + NADP+ | endoplasmic reticulum | 1.1.1.181 | HSD3B7 | -
cholest-5-ene-3beta,25-diol,[NADPH---hemoprotein reductase]:oxygen oxidoreductase (7alpha-hydroxylating) | 25-hydroxycholesterol + H+ + NADPH + O2 -> cholest-5-ene-3beta,7alpha,25-triol + H2O + NADP+ | endoplasmic reticulum | 1.14.13.100 | CYP7B1 | -
Cholest-5-Ene-3Beta, 7Alpha-Diol:NAD+ 3-Oxidoreductase Bile Acid Biosynthesis | 25-hydroxycholesterol + NADP+ -> 7alpha-hydroxycholest-4-en-3-one + H+ + NADPH | endoplasmic reticulum | 1.1.1.181 | HSD3B7 | -
Cholest-5-ene-3beta,7alpha-diol:NAD+ 3-oxidoreductase | 7alpha-hydroxycholesterol + NADP+ -> 7alpha-hydroxycholest-4-en-3-one + H+ + NADPH | endoplasmic reticulum | 1.1.1.181 | HSD3B7 | -
MAR01776 | cholesterol + H+ + NADPH + O2 -> 25-hydroxycholesterol + H2O + NADP+ | endoplasmic reticulum | 1.14.99.38 | CH25H | -
MAR01781 | cholesterol + H+ + NADPH + O2 -> 20-hydroxycholesterol + H2O + NADP+ | endoplasmic reticulum | 1.14.99.38 | CH25H | -
MAR01783 | 20-hydroxycholesterol + NAD+ -> 7alpha-hydroxycholest-4-en-3-one + H+ + NADH | endoplasmic reticulum | 1.1.1.145, 5.3.3.1 | HSD3B1 or HSD3B2 | -
cholesterol 26-hydroxylase | cholesterol + H+ + NADPH + O2 -> 26-hydroxycholesterol + H2O + NADP+ | endoplasmic reticulum | 1.14.99.38 | CH25H | -
Oxysterol 7Alpha-Hydroxylase | 26-hydroxycholesterol + H+ + NADPH + O2 -> cholest-5-ene-3beta,7alpha,27-triol + H2O + NADP+ | endoplasmic reticulum | - | CYP7B1 | -
MAR01787 | 26-hydroxycholesterol + NAD+ -> 7alpha-hydroxycholest-4-en-3-one + H+ + NADH | endoplasmic reticulum | - | - | -
Sterol O-Acyltransferase | (2E)-hexadecenoyl-CoA + cholesterol -> cholesterol-ester-palmn + CoA | endoplasmic reticulum | 2.3.1.26 | SOAT1 or SOAT2 | -
Steryl-ester acylhydrolase | cholesterol-ester-palmn + H2O -> cholesterol + H+ + palmitolate | endoplasmic reticulum | 3.1.1.13 | LIPA or CEL | -
Acyl-CoA:cholesterol O-acyltransferase | cholesterol + lauroyl-CoA -> cholesterol-ester-laur + CoA | endoplasmic reticulum | 2.3.1.26 | SOAT1 or SOAT2 | -
Steryl-ester acylhydrolase | cholesterol-ester-laur + H2O -> cholesterol + H+ + lauric acid | endoplasmic reticulum | 3.1.1.13 | LIPA or CEL | -
Acyl-CoA:cholesterol O-acyltransferase | cholesterol + tridecanoyl-CoA -> cholesterol-ester-tridec + CoA | endoplasmic reticulum | 2.3.1.26 | SOAT1 or SOAT2 | -
Steryl-ester acylhydrolase | cholesterol-ester-tridec + H2O -> cholesterol + H+ + tridecylic acid | endoplasmic reticulum | 3.1.1.13 | LIPA or CEL | -
Acyl-CoA:cholesterol O-acyltransferase | cholesterol + myristoyl-CoA -> cholesterol-ester-myrist + CoA | endoplasmic reticulum | 2.3.1.26 | SOAT1 or SOAT2 | -
Steryl-ester acylhydrolase | cholesterol-ester-myrist + H2O -> cholesterol + H+ + myristic acid | endoplasmic reticulum | 3.1.1.13 | LIPA or CEL | -
Acyl-CoA:cholesterol O-acyltransferase | (9E)-tetradecenoyl-CoA + cholesterol -> cholesterol-ester-9-tetrade + CoA | endoplasmic reticulum | 2.3.1.26 | SOAT1 or SOAT2 | -
Steryl-ester acylhydrolase | cholesterol-ester-9-tetrade + H2O -> (9E)-tetradecenoic acid + cholesterol + H+ | endoplasmic reticulum | 3.1.1.13 | LIPA or CEL | -
MAR02946 | (9E)-tetradecenoic acid + ATP + CoA -> (9E)-tetradecenoyl-CoA + AMP + PPi | endoplasmic reticulum | 6.2.1.3 | ACSL4 or ACSBG1 or ACSL3 or ACSBG2 or SLC27A2 or ACSL1 or ACSL6 or ACSL5 | -
MAR02794 | (9E)-tetradecenoyl-CoA + L-carnitine -> CoA + tetradecenoylcarnitine(5) | endoplasmic reticulum | 2.3.1.7 | CRAT | -
(reversible) | CoA + tetradecenoylcarnitine(5) -> (9E)-tetradecenoyl-CoA + L-carnitine | endoplasmic reticulum | 2.3.1.7 | CRAT | -
(reversible) | (9E)-tetradecenoyl-CoA + AMP + PPi -> (9E)-tetradecenoic acid + ATP + CoA | endoplasmic reticulum | 6.2.1.3 | ACSL4 or ACSBG1 or ACSL3 or ACSBG2 or SLC27A2 or ACSL1 or ACSL6 or ACSL5 | -
Acetyl-CoA:carnitine O-acetyltransferase (reversible) | acetyl-CoA + L-carnitine -> CoA + O-acetylcarnitine | endoplasmic reticulum | 2.3.1.7 | CRAT | -
Acetyl-CoA:carnitine O-acetyltransferase | CoA + O-acetylcarnitine -> acetyl-CoA + L-carnitine | endoplasmic reticulum | 2.3.1.7 | CRAT | -
palmitoyl-CoA:L-carnitine O-palmitoyltransferase (reversible) | L-carnitine + malonyl-CoA -> CoA + malonyl-carnitin | endoplasmic reticulum | 2.3.1.7 | CRAT | -
palmitoyl-CoA:L-carnitine O-palmitoyltransferase | CoA + malonyl-carnitin -> L-carnitine + malonyl-CoA | endoplasmic reticulum | 2.3.1.7 | CRAT | -
(reversible) | lauroyl-CoA + L-carnitine -> CoA + dodecanoylcarnitine | endoplasmic reticulum | 2.3.1.7 | CRAT | -
MAR02788 | CoA + dodecanoylcarnitine -> lauroyl-CoA + L-carnitine | endoplasmic reticulum | 2.3.1.7 | CRAT | -
MAR02942 | AMP + lauroyl-CoA + PPi -> ATP + CoA + lauric acid | endoplasmic reticulum | 6.2.1.3 | ACSL4 or ACSBG1 or ACSL3 or ACSBG2 or SLC27A2 or ACSL1 or ACSL6 or ACSL5 | -
(reversible) | ATP + CoA + lauric acid -> AMP + lauroyl-CoA + PPi | endoplasmic reticulum | 6.2.1.3 | ACSL4 or ACSBG1 or ACSL3 or ACSBG2 or SLC27A2 or ACSL1 or ACSL6 or ACSL5 | -
(reversible) | L-carnitine + tridecanoyl-CoA -> CoA + tridecanoylcarnitine | endoplasmic reticulum | 2.3.1.7 | CRAT | -
MAR02790 | CoA + tridecanoylcarnitine -> L-carnitine + tridecanoyl-CoA | endoplasmic reticulum | 2.3.1.7 | CRAT | -
(reversible) | L-carnitine + myristoyl-CoA -> CoA + tetradecanoylcarnitine | endoplasmic reticulum | 2.3.1.7 | CRAT | -
MAR02792 | CoA + tetradecanoylcarnitine -> L-carnitine + myristoyl-CoA | endoplasmic reticulum | 2.3.1.7 | CRAT | -
MAR02796 | (7Z)-tetradecenoyl-CoA + L-carnitine -> CoA + tetradecenoylcarnitine(7) | endoplasmic reticulum | 2.3.1.7 | CRAT | -
(reversible) | CoA + tetradecenoylcarnitine(7) -> (7Z)-tetradecenoyl-CoA + L-carnitine | endoplasmic reticulum | 2.3.1.7 | CRAT | -
(reversible) | (7Z)-tetradecenoyl-CoA + AMP + PPi -> (7Z)-tetradecenoic acid + ATP + CoA | endoplasmic reticulum | 6.2.1.3 | ACSL4 or ACSBG1 or ACSL3 or ACSBG2 or SLC27A2 or ACSL1 or ACSL6 or ACSL5 | -
MAR02947 | (7Z)-tetradecenoic acid + ATP + CoA -> (7Z)-tetradecenoyl-CoA + AMP + PPi | endoplasmic reticulum | 6.2.1.3 | ACSL4 or ACSBG1 or ACSL3 or ACSBG2 or SLC27A2 or ACSL1 or ACSL6 or ACSL5 | -
Acyl-CoA:cholesterol O-acyltransferase | (7Z)-tetradecenoyl-CoA + cholesterol -> cholesterol-ester-7-tetrade + CoA | endoplasmic reticulum | 2.3.1.26 | SOAT1 or SOAT2 | -
Steryl-ester acylhydrolase | cholesterol-ester-7-tetrade + H2O -> (7Z)-tetradecenoic acid + cholesterol + H+ | endoplasmic reticulum | 3.1.1.13 | LIPA or CEL | -
Acyl-CoA:cholesterol O-acyltransferase | 5-tetradecenoyl-CoA + cholesterol -> cholesterol-ester-5-tetra + CoA | endoplasmic reticulum | 2.3.1.26 | SOAT1 or SOAT2 | -
Steryl-ester acylhydrolase | cholesterol-ester-5-tetra + H2O -> cholesterol + H+ + physeteric acid | endoplasmic reticulum | 3.1.1.13 | LIPA or CEL | -
Acyl-CoA:cholesterol O-acyltransferase | cholesterol + pentadecanoyl-CoA -> cholesterol-ester-penta + CoA | endoplasmic reticulum | 2.3.1.26 | SOAT1 or SOAT2 | -
Steryl-ester acylhydrolase | cholesterol-ester-penta + H2O -> cholesterol + H+ + pentadecylic acid | endoplasmic reticulum | 3.1.1.13 | LIPA or CEL | -
Acyl-CoA:cholesterol O-acyltransferase | cholesterol + palmitoyl-CoA -> cholesterol-ester-palm + CoA | endoplasmic reticulum | 2.3.1.26 | SOAT1 or SOAT2 | -
Steryl-ester acylhydrolase | cholesterol-ester-palm + H2O -> cholesterol + H+ + palmitate | endoplasmic reticulum | 3.1.1.13 | LIPA or CEL | -
Acyl-CoA:cholesterol O-acyltransferase | 7-hexadecenoyl-CoA + cholesterol -> cholesterol-ester-7-hexa + CoA | endoplasmic reticulum | 2.3.1.26 | SOAT1 or SOAT2 | -
Steryl-ester acylhydrolase | cholesterol-ester-7-hexa + H2O -> 7-palmitoleic acid + cholesterol + H+ | endoplasmic reticulum | 3.1.1.13 | LIPA or CEL | -
(reversible) | 7-palmitoleic acid + ATP + CoA -> 7-hexadecenoyl-CoA + AMP + PPi | endoplasmic reticulum | 6.2.1.3 | ACSL4 or ACSBG1 or ACSL3 or ACSBG2 or SLC27A2 or ACSL1 or ACSL6 or ACSL5 | -
MAR02806 | 7-hexadecenoyl-CoA + L-carnitine -> CoA + hexadecenoylcarnitine(9) | endoplasmic reticulum | 2.3.1.7 | CRAT | -
(reversible) | CoA + hexadecenoylcarnitine(9) -> 7-hexadecenoyl-CoA + L-carnitine | endoplasmic reticulum | 2.3.1.7 | CRAT | -
MAR02951 | 7-hexadecenoyl-CoA + AMP + PPi -> 7-palmitoleic acid + ATP + CoA | endoplasmic reticulum | 6.2.1.3 | ACSL4 or ACSBG1 or ACSL3 or ACSBG2 or SLC27A2 or ACSL1 or ACSL6 or ACSL5 | -
MAR02798 | 5-tetradecenoyl-CoA + L-carnitine -> CoA + tetradecenoylcarnitine(9) | endoplasmic reticulum | 2.3.1.7 | CRAT | -
(reversible) | CoA + tetradecenoylcarnitine(9) -> 5-tetradecenoyl-CoA + L-carnitine | endoplasmic reticulum | 2.3.1.7 | CRAT | -
MAR02945 | 5-tetradecenoyl-CoA + AMP + PPi -> ATP + CoA + physeteric acid | endoplasmic reticulum | 6.2.1.3 | ACSL4 or ACSBG1 or ACSL3 or ACSBG2 or SLC27A2 or ACSL1 or ACSL6 or ACSL5 | -
(reversible) | ATP + CoA + physeteric acid -> 5-tetradecenoyl-CoA + AMP + PPi | endoplasmic reticulum | 6.2.1.3 | ACSL4 or ACSBG1 or ACSL3 or ACSBG2 or SLC27A2 or ACSL1 or ACSL6 or ACSL5 | -
(reversible) | L-carnitine + pentadecanoyl-CoA -> CoA + pentadecanoylcarnitine | endoplasmic reticulum | 2.3.1.7 | CRAT | -
MAR02800 | CoA + pentadecanoylcarnitine -> L-carnitine + pentadecanoyl-CoA | endoplasmic reticulum | 2.3.1.7 | CRAT | -
palmitoyl-CoA:L-carnitine O-palmitoyltransferase (reversible) | L-carnitine + palmitoyl-CoA -> CoA + L-palmitoylcarnitine | endoplasmic reticulum | 2.3.1.7 | CRAT | -
palmitoyl-CoA:L-carnitine O-palmitoyltransferase | CoA + L-palmitoylcarnitine -> L-carnitine + palmitoyl-CoA | endoplasmic reticulum | 2.3.1.7 | CRAT | -
palmitoyl-CoA:L-carnitine O-palmitoyltransferase (reversible) | L-carnitine + palmitoleoyl-CoA -> CoA + palmitoleoyl-carnitine | endoplasmic reticulum | 2.3.1.7 | CRAT | -
palmitoyl-CoA:L-carnitine O-palmitoyltransferase | CoA + palmitoleoyl-carnitine -> L-carnitine + palmitoleoyl-CoA | endoplasmic reticulum | 2.3.1.7 | CRAT | -
(reversible) | heptadecanoyl-CoA + L-carnitine -> CoA + heptadecanoylcarnitine | endoplasmic reticulum | 2.3.1.7 | CRAT | -
MAR02812 | CoA + heptadecanoylcarnitine -> heptadecanoyl-CoA + L-carnitine | endoplasmic reticulum | 2.3.1.7 | CRAT | -
MAR02954 | AMP + heptadecanoyl-CoA + PPi -> ATP + CoA + margaric acid | endoplasmic reticulum | 6.2.1.3 | ACSL4 or ACSBG1 or ACSL3 or ACSBG2 or SLC27A2 or ACSL1 or ACSL6 or ACSL5 | -
(reversible) | ATP + CoA + margaric acid -> AMP + heptadecanoyl-CoA + PPi | endoplasmic reticulum | 6.2.1.3 | ACSL4 or ACSBG1 or ACSL3 or ACSBG2 or SLC27A2 or ACSL1 or ACSL6 or ACSL5 | -
Acyl-CoA:cholesterol O-acyltransferase | cholesterol + heptadecanoyl-CoA -> cholesterol-ester-hepta + CoA | endoplasmic reticulum | 2.3.1.26 | SOAT1 or SOAT2 | -
Steryl-ester acylhydrolase | cholesterol-ester-hepta + H2O -> cholesterol + H+ + margaric acid | endoplasmic reticulum | 3.1.1.13 | LIPA or CEL | -
Acyl-CoA:cholesterol O-acyltransferase | cholesterol + palmitoleoyl-CoA -> cholesterol-ester-palmn + CoA | endoplasmic reticulum | 2.3.1.26 | SOAT1 or SOAT2 | -